One subsystem of 1284686.3 (emmamglass/ProbioticsAndWomensHealth), a genome-scale metabolic model of Anaerococcus lactolyticus S7-1-13: 4 reactions and 3 genes.
The model file names no subsystems; reactions are grouped by the subsystem or pathway that their identifiers have in BiGG, VMH, KEGG or MetaCyc, so a group may be only a fragment of its pathway.
Identifiers like mfi:DSM1535_1881 are KEGG genes, often of other species, which seem to stand in for this genome's matching genes.

- 3-oxoadipate-enol-lactone + H2O ⇌ 3-Oxoadipate + H+ in the cytosol. 4-Carboxymethylbut-3-en-4-olide enol-lactonohydrolase (EC 3.1.1.24), encoded by mfi:DSM1535_1881.
- NADPH + H+ + Acetoacetyl-CoA ⇌ NADP + (S)-3-Hydroxybutyryl-CoA in the cytosol. (S)-3-Hydroxybutanoyl-CoA:NADP+ oxidoreductase (EC 1.1.1.157), encoded by apr:Apre_1352.
- 3-Hydroxybenzoate + NADH + O2 + H+ → Gentisate + H2O + NAD in the cytosol. 3-hydroxybenzoate,NADH:oxygen oxidoreductase (6-hydroxylating) (EC 1.14.13.24), encoded by arw:MB46_06810.
- Catechol + O2 → 2-Hydroxymuconic semialdehyde + H+ in the cytosol. Catechol:oxygen 2,3-oxidoreductase(decyclizing) (EC 1.13.11.2), no gene assigned.

Genes: mfi:DSM1535_1881, apr:Apre_1352, arw:MB46_06810

Subsystem: Benzoate degradation